Vitamin B6 metabolism in an organism or community that the file does not name
Subsystem of PC9.15_draft (dr-richard-barker/Myco_tissue_RNAseq), a genome-scale metabolic model of an organism or community that the file does not name. It holds 3 reactions and 1 gene.
The model file names no subsystems; reactions are grouped by the subsystem or pathway that their identifiers have in BiGG, VMH, KEGG or MetaCyc, so a group may be only a fragment of its pathway.

1. ATP:pyridoxal 5'-phosphotransferase (rxn00124), EC 2.7.1.35
   Pyridoxal + ATP ⇌ Pyridoxal phosphate + ADP + H+  (cytosol)
   Genes: KAJ8695506.1

2. ATP:pyridoxine 5'-phosphotransferase (rxn01396), EC 2.7.1.-, 2.7.1.35
   Pyridoxol + ATP ⇌ Pyridoxine phosphate + ADP + H+  (cytosol)
   Genes: KAJ8695506.1

3. ATP:pyridoxal 5'-phosphotransferase (rxn01807), EC 2.7.1.35
   PM + ATP ⇌ Pyridoxamine phosphate + ADP + H+  (cytosol)
   Genes: KAJ8695506.1